GintestinalisAssemblageEP15 (maureencarey/paradigm): Glycerophospholipid metabolism
Organism: an organism or community that the file does not name
58 reactions and 8 genes.
The model file names no subsystems; reactions are grouped by the subsystem or pathway that their identifiers have in BiGG, VMH, KEGG or MetaCyc, so a group may be only a fragment of its pathway.

1. Acylphosphatase (C14:0)
   H2O + Tetradecanoyl-phosphate (n-C14:0) → 2 H+ + Phosphate + Tetradecanoate (n-C14:0)  (cytosol)
   Genes: GLP15_2284-t26_1-p1
   MetaNetX MNXR95877

2. 2-acyl-glycerophospho-ethanolamine acyltransferase (n-C14:0)
   2-Acyl-sn-glycero-3-phosphoethanolamine (n-C14:0) + ATP + Tetradecanoate (n-C14:0) → AMP + Phosphatidylethanolamine (ditetradecanoyl, n-C14:0) + Diphosphate  (cytosol)
   Genes: GLP15_2620-t26_1-p1 or GLP15_2964-t26_1-p1 or GLP15_4443-t26_1-p1
   MetaNetX MNXR94758

3. 2-acyl-glycerophospho-glycerol acyltransferase (n-C14:0)
   2-Acyl-sn-glycero-3-phosphoglycerol (n-C14:0) + ATP + Tetradecanoate (n-C14:0) → AMP + Phosphatidylglycerol (ditetradecanoyl, n-C14:0) + Diphosphate  (cytosol)
   Genes: GLP15_2620-t26_1-p1 or GLP15_2964-t26_1-p1 or GLP15_4443-t26_1-p1
   MetaNetX MNXR94772

4. Acylphosphatase (C16:0)
   H2O + Hexadecanoyl-phosphate (n-C16:0) → 2 H+ + Hexadecanoate (n-C16:0) + Phosphate  (cytosol)
   Genes: GLP15_2284-t26_1-p1
   MetaNetX MNXR95879

5. 2-acyl-glycerophospho-ethanolamine acyltransferase (n-C16:0), EC 2.3.1.40
   2-Acyl-sn-glycero-3-phosphoethanolamine (n-C16:0) + ATP + Hexadecanoate (n-C16:0) → AMP + Phosphatidylethanolamine (dihexadecanoyl, n-C16:0) + Diphosphate  (cytosol)
   Genes: GLP15_2620-t26_1-p1 or GLP15_2964-t26_1-p1 or GLP15_4443-t26_1-p1
   MetaNetX MNXR94760

6. 2-acyl-glycerophospho-glycerol acyltransferase (n-C16:0)
   2-Acyl-sn-glycero-3-phosphoglycerol (n-C16:0) + ATP + Hexadecanoate (n-C16:0) → AMP + Phosphatidylglycerol (dihexadecanoyl, n-C16:0) + Diphosphate  (cytosol)
   Genes: GLP15_2620-t26_1-p1 or GLP15_2964-t26_1-p1 or GLP15_4443-t26_1-p1
   MetaNetX MNXR94774

7. Acylphosphatase (C16:1)
   H2O + Hexadecanoyl-phosphate (n-C16:1) → 2 H+ + Hexadecenoate (n-C16:1) + Phosphate  (cytosol)
   Genes: GLP15_2284-t26_1-p1
   MetaNetX MNXR95880

8. 2-acyl-glycerophospho-glycerol acyltransferase (n-C16:1)
   2-Acyl-sn-glycero-3-phosphoglycerol (n-C16:1) + ATP + Hexadecenoate (n-C16:1) → AMP + Phosphatidylglycerol (dihexadec-9-enoyl, n-C16:1) + Diphosphate  (cytosol)
   Genes: GLP15_2620-t26_1-p1 or GLP15_2964-t26_1-p1 or GLP15_4443-t26_1-p1
   MetaNetX MNXR94775

9. 2-acyl-glycerophospho-ethanolamine acyltransferase (n-C16:1)
   2-Acyl-sn-glycero-3-phosphoethanolamine (n-C16:1) + ATP + Hexadecenoate (n-C16:1) → AMP + Phosphatidylethanolamine (dihexadec-9enoyl, n-C16:1) + Diphosphate  (cytosol)
   Genes: GLP15_2620-t26_1-p1 or GLP15_2964-t26_1-p1 or GLP15_4443-t26_1-p1
   MetaNetX MNXR94761

10. CDP-diacylglycerol synthetase (n-C16:1), EC 2.7.7.41
   CTP + H+ + 1,2-dihexadec-9-enoyl-sn-glycerol 3-phosphate → CDP-1,2-dihexadec-9-enoylglycerol + Diphosphate  (cytosol)
   Genes: GLP15_4824-t26_1-p1
   MetaNetX MNXR97159

11. Phosphatidylserine decarboxylase (n-C12:0), EC 4.1.1.65
   H+ + Phosphatidylserine (didodecanoyl, n-C12:0) → CO2 + Phosphatidylethanolamine (didodecanoyl, n-C12:0)  (cytosol)
   Genes: GLP15_5211-t26_1-p1
   MetaNetX MNXR103229

12. Phosphatidylserine decarboxylase (n-C16:0), EC 4.1.1.65
   H+ + Phosphatidylserine (dihexadecanoyl, n-C16:0) → CO2 + Phosphatidylethanolamine (dihexadecanoyl, n-C16:0)  (cytosol)
   Genes: GLP15_5211-t26_1-p1
   MetaNetX MNXR103232

13. 1-acylglycerophosphoethanolamine O-acyltransferase (18:0/18:3(5Z,12Z,15Z))
   1-Acyl-sn-glycero-3-phosphoethanolamine (n-C18:0) + Pinolenyl-coa → CoA + Phosphatidylethanolamine (18:0/18:3(5Z,9Z,12Z))  (cytosol)
   Genes: GLP15_3768-t26_1-p1
   MetaNetX MNXR94699

14. 1-acylglycerophosphoethanolamine O-acyltransferase (18:1(9Z)/18:2(9Z,12Z))
   1-Acyl-sn-glycero-3-phosphoethanolamine (18:1(9Z)) + Linoleic coenzyme A → CoA + Phosphatidylethanolamine (18:1(9Z)/18:2(9Z,12Z))  (cytosol)
   Genes: GLP15_3768-t26_1-p1
   MetaNetX MNXR94706

15. 1-acylglycerophosphoethanolamine O-acyltransferase (18:1(9Z)/18:3(5Z,12Z,15Z))
   1-Acyl-sn-glycero-3-phosphoethanolamine (18:1(9Z)) + Pinolenyl-coa → CoA + Phosphatidylethanolamine (18:1(9Z)/18:3(5Z,9Z,12Z))  (cytosol)
   Genes: GLP15_3768-t26_1-p1
   MetaNetX MNXR94707

16. CDP-diacylglycerol synthetase (18:1(9Z)/16:0)
   CTP + 3 H+ + 1-(9Z)-octadecenoyl,2-hexadecanoyl-sn-glycerol 3-phosphate → CDP-1-(11Z)-octadecenoyl,2-hexadecanoyl-sn-glycerol + Diphosphate  (cytosol)
   Genes: GLP15_4824-t26_1-p1
   MetaNetX MNXR96549

17. Phosphatidylglycerolphosphate synthase (18:1(9Z)/16:0)
   CDP-1-(11Z)-octadecenoyl,2-hexadecanoyl-sn-glycerol + Glycerol 3-phosphate → CMP + Phosphatidylglycerophosphate (1-(9Z)-octadecenoyl,2-hexadecanoyl, 18:1(9Z)/16:0)  (cytosol)
   Genes: GLP15_1650-t26_1-p1
   MetaNetX MNXR102587

18. CDP-diacylglycerol synthetase (n-C16:0), EC 2.7.7.41
   CTP + H+ + 1,2-dihexadecanoyl-sn-glycerol 3-phosphate → CDP-1,2-dihexadecanoylglycerol + Diphosphate  (cytosol)
   Genes: GLP15_4824-t26_1-p1
   MetaNetX MNXR97157

19. Phosphatidylglycerol synthase (n-C16:0), EC 2.7.8.5
   CDP-1,2-dihexadecanoylglycerol + Glycerol 3-phosphate → CMP + H+ + Phosphatidylglycerophosphate (dihexadecanoyl, n-C16:0)  (cytosol)
   Genes: GLP15_1650-t26_1-p1
   MetaNetX MNXR102592

20. Phosphatidylserine decarboxylase (n-C14:0)
   H+ + Phosphatidylserine (ditetradecanoyl, n-C14:0) → CO2 + Phosphatidylethanolamine (ditetradecanoyl, n-C14:0)  (cytosol)
   Genes: GLP15_5211-t26_1-p1
   MetaNetX MNXR103230

21. Phosphatidylserine decarboxylase (n-C16:1), EC 4.1.1.65
   H+ + Phosphatidylserine (dihexadec-9-enoyl, n-C16:1) → CO2 + Phosphatidylethanolamine (dihexadec-9enoyl, n-C16:1)  (cytosol)
   Genes: GLP15_5211-t26_1-p1
   MetaNetX MNXR103233

22. 1-acylglycerophosphoethanolamine O-acyltransferase (18:1(11Z)/18:1(9Z))
   1-Acyl-sn-glycero-3-phosphoethanolamine (18:1(11Z)) + (9Z)-octadecenoyl-coa → CoA + Phosphatidylethanolamine (18:1(11Z)/18:1(9Z))  (cytosol)
   Genes: GLP15_3768-t26_1-p1
   MetaNetX MNXR94701

23. Acylphosphatase (C14:1)
   H2O + Tetradecanoyl-phosphate (n-C14:1) → 2 H+ + Phosphate + Tetradecenoate (n-C14:1)  (cytosol)
   Genes: GLP15_2284-t26_1-p1
   MetaNetX MNXR95878

24. 2-acyl-glycerophospho-glycerol acyltransferase (n-C14:1)
   2-Acyl-sn-glycero-3-phosphoglycerol (n-C14:1) + ATP + Tetradecenoate (n-C14:1) → AMP + Phosphatidylglycerol (ditetradec-7-enoyl, n-C14:1) + Diphosphate  (cytosol)
   Genes: GLP15_2620-t26_1-p1 or GLP15_2964-t26_1-p1 or GLP15_4443-t26_1-p1
   MetaNetX MNXR94773

25. 2-acyl-glycerophospho-ethanolamine acyltransferase (n-C14:1)
   2-Acyl-sn-glycero-3-phosphoethanolamine (n-C14:1) + ATP + Tetradecenoate (n-C14:1) → AMP + Phosphatidylethanolamine (ditetradec-7-enoyl, n-C14:1) + Diphosphate  (cytosol)
   Genes: GLP15_2620-t26_1-p1 or GLP15_2964-t26_1-p1 or GLP15_4443-t26_1-p1
   MetaNetX MNXR94759

26. CDP-diacylglycerol synthetase (n-C14:0), EC 2.7.7.41
   CTP + H+ + 1,2-ditetradecanoyl-sn-glycerol 3-phosphate → CDP-1,2-ditetradecanoylglycerol + Diphosphate  (cytosol)
   Genes: GLP15_4824-t26_1-p1
   MetaNetX MNXR97155

27. Phosphatidylserine decarboxylase (n-C18:1), EC 4.1.1.65
   H+ + Phosphatidylserine (dioctadec-11-enoyl, n-C18:1) → CO2 + Phosphatidylethanolamine (dioctadec-11-enoyl, n-C18:1)  (cytosol)
   Genes: GLP15_5211-t26_1-p1
   MetaNetX MNXR103235

28. 1-acylglycerophosphoethanolamine O-acyltransferase (18:1(11Z)/18:2(9Z,12Z))
   1-Acyl-sn-glycero-3-phosphoethanolamine (18:1(11Z)) + Linoleic coenzyme A → CoA + Phosphatidylethanolamine (18:1(11Z)/18:2(9Z,12Z))  (cytosol)
   Genes: GLP15_3768-t26_1-p1
   MetaNetX MNXR94702

29. 1-acylglycerophosphoethanolamine O-acyltransferase (18:1(11Z)/18:3(5Z,12Z,15Z))
   1-Acyl-sn-glycero-3-phosphoethanolamine (18:1(11Z)) + Pinolenyl-coa → CoA + Phosphatidylethanolamine (18:1(11Z)/18:3(5Z,9Z,12Z))  (cytosol)
   Genes: GLP15_3768-t26_1-p1
   MetaNetX MNXR94703

30. 1-acylglycerophosphoethanolamine O-acyltransferase (18:1(11Z)/18:4(5Z,9Z,12Z,15Z))
   1-Acyl-sn-glycero-3-phosphoethanolamine (18:1(11Z)) + Coniferonyl-coa → CoA + Phosphatidylethanolamine (18:1(11Z)/18:4(5Z,9Z,12Z,15Z))  (cytosol)
   Genes: GLP15_3768-t26_1-p1
   MetaNetX MNXR94704

31. 1-acylglycerophosphoethanolamine O-acyltransferase (18:2(9Z,12Z)/18:3(5Z,12Z,15Z))
   1-Acyl-sn-glycero-3-phosphoethanolamine (18:2(9Z,12Z)) + Pinolenyl-coa → CoA + Phosphatidylethanolamine (18:2(9Z,12Z)/18:3(5Z,9Z,12Z))  (cytosol)
   Genes: GLP15_3768-t26_1-p1
   MetaNetX MNXR94709

32. CDP-diacylglycerol synthetase (18:1(11Z)/16:0)
   CTP + 3 H+ + 1-(11Z)-octadecenoyl,2-hexadecanoyl-sn-glycerol 3-phosphate → CDP-1-(9Z)-octadecenoyl,2-hexadecanoyl-sn-glycerol + Diphosphate  (cytosol)
   Genes: GLP15_4824-t26_1-p1
   MetaNetX MNXR96548

33. Phosphatidylglycerolphosphate synthase (18:1(11Z)/16:0)
   CDP-1-(9Z)-octadecenoyl,2-hexadecanoyl-sn-glycerol + Glycerol 3-phosphate → CMP + Phosphatidylglycerophosphate (1-(11Z)-octadecenoyl,2-hexadecanoyl, 18:1(11Z)/16:0)  (cytosol)
   Genes: GLP15_1650-t26_1-p1
   MetaNetX MNXR102586

34. Acylphosphatase (C12:0)
   Dodecanoly-phosphate (n-C12:0) + H2O → Dodecanoate (n-C12:0) + 2 H+ + Phosphate  (cytosol)
   Genes: GLP15_2284-t26_1-p1
   MetaNetX MNXR95876

35. 2-acyl-glycerophospho-glycerol acyltransferase (n-C12:0)
   2-Acyl-sn-glycero-3-phosphoglycerol (n-C12:0) + ATP + Dodecanoate (n-C12:0) → AMP + Phosphatidylglycerol (didodecanoyl, n-C12:0) + Diphosphate  (cytosol)
   Genes: GLP15_2620-t26_1-p1 or GLP15_2964-t26_1-p1 or GLP15_4443-t26_1-p1
   MetaNetX MNXR94771

36. 2-acyl-glycerophospho-ethanolamine acyltransferase (n-C12:0)
   2-Acyl-sn-glycero-3-phosphoethanolamine (n-C12:0) + ATP + Dodecanoate (n-C12:0) → AMP + Phosphatidylethanolamine (didodecanoyl, n-C12:0) + Diphosphate  (cytosol)
   Genes: GLP15_2620-t26_1-p1 or GLP15_2964-t26_1-p1 or GLP15_4443-t26_1-p1
   MetaNetX MNXR94757

37. Acylphosphatase (C18:0)
   H2O + Octadecanoyl-phosphate (n-C18:0) → 2 H+ + Octadecanoate (n-C18:0) + Phosphate  (cytosol)
   Genes: GLP15_2284-t26_1-p1
   MetaNetX MNXR95881

38. 2-acyl-glycerophospho-glycerol acyltransferase (n-C18:0)
   2-Acyl-sn-glycero-3-phosphoglycerol (n-C18:0) + ATP + Octadecanoate (n-C18:0) → AMP + Phosphatidylglycerol (dioctadecanoyl, n-C18:0) + Diphosphate  (cytosol)
   Genes: GLP15_2620-t26_1-p1 or GLP15_2964-t26_1-p1 or GLP15_4443-t26_1-p1
   MetaNetX MNXR94776

39. 2-acyl-glycerophospho-ethanolamine acyltransferase (n-C18:0), EC 2.3.1.40
   2-Acyl-sn-glycero-3-phosphoethanolamine (n-C18:0) + ATP + Octadecanoate (n-C18:0) → AMP + Phosphatidylethanolamine (dioctadecanoyl, n-C18:0) + Diphosphate  (cytosol)
   Genes: GLP15_2620-t26_1-p1 or GLP15_2964-t26_1-p1 or GLP15_4443-t26_1-p1
   MetaNetX MNXR94762

40. Acylphosphatase (C18:1)
   H2O + Octadecanoyl-phosphate (n-C18:1) → 2 H+ + Octadecenoate (n-C18:1) + Phosphate  (cytosol)
   Genes: GLP15_2284-t26_1-p1
   MetaNetX MNXR95882

41. 2-acyl-glycerophospho-ethanolamine acyltransferase (n-C18:1)
   2-Acyl-sn-glycero-3-phosphoethanolamine (n-C18:1) + ATP + Octadecenoate (n-C18:1) → AMP + Phosphatidylethanolamine (dioctadec-11-enoyl, n-C18:1) + Diphosphate  (cytosol)
   Genes: GLP15_2620-t26_1-p1 or GLP15_2964-t26_1-p1 or GLP15_4443-t26_1-p1
   MetaNetX MNXR94763

42. 2-acyl-glycerophospho-glycerol acyltransferase (n-C18:1)
   2-Acyl-sn-glycero-3-phosphoglycerol (n-C18:1) + ATP + Octadecenoate (n-C18:1) → AMP + Phosphatidylglycerol (dioctadec-11-enoyl, n-C18:1) + Diphosphate  (cytosol)
   Genes: GLP15_2620-t26_1-p1 or GLP15_2964-t26_1-p1 or GLP15_4443-t26_1-p1
   MetaNetX MNXR94777

43. CDP-diacylglycerol synthetase (n-C18:0), EC 2.7.7.41
   CTP + H+ + 1,2-dioctadecanoyl-sn-glycerol 3-phosphate → CDP-1,2-dioctadecanoylglycerol + Diphosphate  (cytosol)
   Genes: GLP15_4824-t26_1-p1
   MetaNetX MNXR97160

44. Phosphatidylserine decarboxylase (n-C18:0), EC 4.1.1.65
   H+ + Phosphatidylserine (dioctadecanoyl, n-C18:0) → CO2 + Phosphatidylethanolamine (dioctadecanoyl, n-C18:0)  (cytosol)
   Genes: GLP15_5211-t26_1-p1
   MetaNetX MNXR103234

45. 1-acylglycerophosphoethanolamine O-acyltransferase (18:0/18:1(9Z))
   1-Acyl-sn-glycero-3-phosphoethanolamine (n-C18:0) + (9Z)-octadecenoyl-coa → CoA + Phosphatidylethanolamine (18:0/18:1(9Z))  (cytosol)
   Genes: GLP15_3768-t26_1-p1
   MetaNetX MNXR94697

46. 1-acylglycerophosphoethanolamine O-acyltransferase (18:0/18:2(9Z,12Z))
   1-Acyl-sn-glycero-3-phosphoethanolamine (n-C18:0) + Linoleic coenzyme A → CoA + Phosphatidylethanolamine (18:0/18:2(9Z,12Z))  (cytosol)
   Genes: GLP15_3768-t26_1-p1
   MetaNetX MNXR94698

47. 1-acylglycerophosphoethanolamine O-acyltransferase (18:0/18:4(5Z,9Z,12Z,15Z))
   1-Acyl-sn-glycero-3-phosphoethanolamine (n-C18:0) + Coniferonyl-coa → CoA + Phosphatidylethanolamine (18:0/18:4(5Z,9Z,12Z,15Z))  (cytosol)
   Genes: GLP15_3768-t26_1-p1
   MetaNetX MNXR94700

48. 1-acylglycerophosphoethanolamine O-acyltransferase (18:1(9Z)/18:1(9Z))
   1-Acyl-sn-glycero-3-phosphoethanolamine (18:1(9Z)) + (9Z)-octadecenoyl-coa → CoA + Phosphatidylethanolamine (18:1(9Z)/18:1(9Z))  (cytosol)
   Genes: GLP15_3768-t26_1-p1
   MetaNetX MNXR94705

49. 1-acylglycerophosphoethanolamine O-acyltransferase (18:1(9Z)/18:4(5Z,9Z,12Z,15Z))
   1-Acyl-sn-glycero-3-phosphoethanolamine (18:1(9Z)) + Coniferonyl-coa → CoA + Phosphatidylethanolamine (18:1(9Z)/18:4(5Z,9Z,12Z,15Z))  (cytosol)
   Genes: GLP15_3768-t26_1-p1
   MetaNetX MNXR94708

50. Glycerol 3 phosphate dehydrogenase  NAD, EC 1.1.1.8, 1.1.1.94
   Dihydroxyacetone phosphate + H+ + NADH → Glycerol 3-phosphate + NAD+  (cytosol)
   Rhea 11092, 11094; KEGG R00842; MetaNetX MNXR99876

51. Glycerol-3-phosphate acyltransferase (C12:0), EC 2.3.1.15
   Dodecanoyl-ACP (n-C12:0ACP) + Glycerol 3-phosphate → 1-dodecanoyl-sn-glycerol 3-phosphate + Acyl carrier protein  (cytosol)
   MetaNetX MNXR99854

52. 1-tetradecanoyl-sn-glycerol 3-phosphate O-acyltransferase (n-C12:0), EC 2.3.1.51
   1-dodecanoyl-sn-glycerol 3-phosphate + Dodecanoyl-ACP (n-C12:0ACP) → Acyl carrier protein + 1,2-didodecanoyl-sn-glycerol 3-phosphate  (cytosol)
   MetaNetX MNXR95558

53. CDP-diacylglycerol synthetase (n-C12:0), EC 2.7.7.41
   CTP + H+ + 1,2-didodecanoyl-sn-glycerol 3-phosphate → CDP-1,2-didodecanoylglycerol + Diphosphate  (cytosol)
   Genes: GLP15_4824-t26_1-p1
   MetaNetX MNXR97154

54. Glycerol-3-phosphate acyltransferase (C14:1), EC 2.3.1.15
   Glycerol 3-phosphate + Cis-tetradec-7-enoyl-[acyl-carrier protein] (n-C14:1) → 1-tetradec-7-enoyl-sn-glycerol 3-phosphate + Acyl carrier protein  (cytosol)
   MetaNetX MNXR99856

55. 1-tetradec-7-enoyl-sn-glycerol 3-phosphate O-acyltransferase (n-C14:1), EC 2.3.1.51
   1-tetradec-7-enoyl-sn-glycerol 3-phosphate + Cis-tetradec-7-enoyl-[acyl-carrier protein] (n-C14:1) → Acyl carrier protein + 1,2-ditetradec-7-enoyl-sn-glycerol 3-phosphate  (cytosol)
   MetaNetX MNXR95560

56. CDP-diacylglycerol synthetase (n-C14:1), EC 2.7.7.41
   CTP + H+ + 1,2-ditetradec-7-enoyl-sn-glycerol 3-phosphate → CDP-1,2-ditetradec-7-enoylglycerol + Diphosphate  (cytosol)
   Genes: GLP15_4824-t26_1-p1
   MetaNetX MNXR97156

57. 1-octadec-7-enoyl-sn-glycerol 3-phosphate O-acyltransferase (n-C18:1), EC 2.3.1.51
   1-octadec-11-enoyl-sn-glycerol 3-phosphate + Cis-octadec-11-enoyl-[acyl-carrier protein] (n-C18:1) → Acyl carrier protein + 1,2-dioctadec-11-enoyl-sn-glycerol 3-phosphate  (cytosol)
   MetaNetX MNXR95567

58. CDP-diacylglycerol synthetase (n-C18:1), EC 2.7.7.41
   CTP + H+ + 1,2-dioctadec-11-enoyl-sn-glycerol 3-phosphate → CDP-1,2-dioctadec-11-enoylglycerol + Diphosphate  (cytosol)
   Genes: GLP15_4824-t26_1-p1
   MetaNetX MNXR97161

Genes: GLP15_2620-t26_1-p1, GLP15_2964-t26_1-p1, GLP15_4443-t26_1-p1, GLP15_2284-t26_1-p1, GLP15_4824-t26_1-p1, GLP15_5211-t26_1-p1, GLP15_3768-t26_1-p1, GLP15_1650-t26_1-p1